A KEGG organism pathway
Organism: Gluconobacter oxydans DSM 3504 (Prokaryotes > Bacteria > Alphaproteobacteria > Gluconobacter)
The steps and any description are KEGG's general ones. This genome's genes are matched to them by orthology.

Reactions
* Ammonia => L-Glutamine. ATP + L-Glutamate + Ammonia <=> ADP + Orthophosphate + L-Glutamine (R00253, EC 6.3.1.2). Catalysed by glutamine synthetase: glnA (GLS_c11700).
* L-Glutamate <=> Ammonia. L-Glutamate + NADP+ + H2O <=> 2-Oxoglutarate + Ammonia + NADPH + H+ (R00248, EC 1.4.1.13). Catalysed by glutamate synthase (NADPH) large chain: gltB (GLS_c19690); glutamate synthase (NADPH) small chain: gltD (GLS_c19680).
* L-Glutamine => L-Glutamate. 2 L-Glutamate + NADP+ <=> L-Glutamine + 2-Oxoglutarate + NADPH + H+ (R00114, EC 1.4.1.13). Catalysed by glutamate synthase (NADPH) large chain: gltB; glutamate synthase (NADPH) small chain: gltD.
* CO2 => HCO3-. HCO3- + H+ <=> CO2 + H2O (R10092, EC 4.2.1.1). Catalysed by carbonic anhydrase: cynT (GLS_c19050).
* Nitrile => Ammonia. Nitrile + 2 H2O <=> Carboxylate + Ammonia (R00540, EC 3.5.5.1). Catalysed by nitrilase: GLS_c12310.

Name of this pathway: Nitrogen metabolism - Gluconobacter oxydans DSM 3504
KEGG pathway goy00910
Class: Metabolism > Energy metabolism
